One subsystem of Gut microbiome atlas model msp_0106, a genome-scale metabolic model of Clostridiales bacterium UBA7273 / Firmicutes bacterium CAG:240 (metagenomic species pangenome msp_0106): 24 reactions.
The model file names no subsystems; reactions are grouped by the subsystem or pathway that their identifiers have in BiGG, VMH, KEGG or MetaCyc, so a group may be only a fragment of its pathway.

- 2 5-Aminolevulinate -> 2 H2O + H+ + Porphobilinogen in the cytosol. 5-Aminolevulinate hydro-lyase(adding 5-aminolevulinate and (EC 4.2.1.24), no gene assigned.
- H2O + 4 Porphobilinogen -> 4 NH3 + Hydroxymethylbilane in the cytosol. Porphobilinogen ammonia-lyase (polymerizing) (EC 2.5.1.61, 4.3.1.8), no gene assigned.
- Hydroxymethylbilane <-> H2O + UroporphyrinogenIII in the cytosol. Hydroxymethylbilane hydro-lyase(cyclizing) (EC 4.2.1.75), no gene assigned.
- 2 S-Adenosyl-L-methionine + UroporphyrinogenIII <-> 2 S-Adenosyl-homocysteine + 2 H+ + Precorrin 2 in the cytosol. S-Adenosyl-L-methionine:uroporphyrin-III C-methyltransferase (EC 2.1.1.107), no gene assigned.
- 2 S-Adenosyl-L-methionine + Precorrin 6B <-> CO2 + 2 S-Adenosyl-homocysteine + 2 H+ + Precorrin 8 in the cytosol. S-Adenosyl-L-methionine:1-precorrin-6Y C5,15-methyltransferase (EC 2.1.1.132), no gene assigned.
- S-Adenosyl-homocysteine + H+ + Cobalt-precorrin 6 -> S-Adenosyl-L-methionine + Cobalt-precorrin 5B in the cytosol. rxn07587 (EC 2.1.1.195), no gene assigned.
- 2 S-Adenosyl-L-methionine + CoproporphyrinogenIII <-> 2 CO2 + 2 L-Methionine + ProtoporphyrinogenIX + 2 5'-Deoxyadenosine in the cytosol. coproporphyrinogen-III:S-adenosyl-L-methionine (EC 1.3.99.22), no gene assigned.
- 4 H+ + UroporphyrinogenIII <-> 4 CO2 + CoproporphyrinogenIII in the cytosol. Uroporphyrinogen-III carboxy-lyase (EC 4.1.1.37), no gene assigned.
- O2 + 2 H+ + CoproporphyrinogenIII -> 2 H2O + 2 CO2 + ProtoporphyrinogenIX in the cytosol. Coproporphyrinogen:oxygen oxidoreductase(decarboxylating) (EC 1.3.3.3), no gene assigned.
- 5-Aminolevulinate <-> L-Glutamate1-semialdehyde in the cytosol. (S)-4-Amino-5-oxopentanoate 4,5-aminomutase (EC 5.4.3.8), no gene assigned.
- NADPH + H+ + L-Glutamyl-tRNA-Glu <-> NADP + L-Glutamate1-semialdehyde + tRNA-Glu in the cytosol. L-glutamate-semialdehyde: NADP+ (EC 1.2.1.70), no gene assigned.
- ATP + L-Glutamate + H+ + tRNA-Glu -> PPi + AMP + L-Glutamyl-tRNA-Glu in the cytosol. L-Glutamate:tRNA(Glu) ligase (AMP-forming) (EC 6.1.1.17, 6.1.1.24), no gene assigned.
- 2 H+ + Siroheme -> Sirohydrochlorin + Fe2+ in the cytosol. S-Adenosyl-L-methionine:uroporphyrin-III C-methyltransferase (EC 4.99.1.4), no gene assigned.
- NADH + H+ + Sirohydrochlorin -> NAD + Precorrin 2 in the cytosol. S-Adenosyl-L-methionine:uroporphyrin-III C-methyltransferase (EC 1.3.1.76, 2.1.1.107), no gene assigned.
- O2 + 4 H+ + 4 Fe2+ -> 2 H2O + 4 fe3 in the cytosol. Fe(II):oxygen oxidoreductase (EC 1.16.3.1), no gene assigned.
- Protoporphyrin + Fe2+ -> Heme + 2 H+ in the cytosol. Protoporphyrin ferro-lyase (EC 4.99.1.1), no gene assigned.
- Nicotinate ribonucleotide + Dimethylbenzimidazole <-> H+ + Niacin + alpha-Ribazole 5'-phosphate in the cytosol. Nicotinate-nucleotide:dimethylbenzimidazole (EC 2.4.2.21), no gene assigned.
- H2O + alpha-Ribazole 5'-phosphate -> Phosphate + H+ + alpha-Ribazole in the cytosol. alpha-ribazole 5-phosphate phosphatase (EC 3.1.3.73), no gene assigned.
- 4 H+ + UroporphyrinogenI <-> 4 CO2 + CoproporphyrinogenI in the cytosol. Uroporphyrinogen I carboxy-lyase (EC 4.1.1.37), no gene assigned.
- NADP + Precorrin 6B <-> NADPH + H+ + Precorrin 6A in the cytosol. precorrin-6Y:NADP+ oxidoreductase (EC 1.3.1.54), no gene assigned.
- ADP + H+ + Adenosyl cobinamide phosphate -> ATP + Adenosyl cobinamide in the cytosol. Adenosyl cobinamide kinase (EC 2.7.1.156), no gene assigned.
- GTP + H+ + Adenosyl cobinamide phosphate <-> PPi + Adenosylcobinamide-GDP in the cytosol. Adenosyl cobinamide phosphate guanyltransferase (EC 2.7.7.62), no gene assigned.
- NADPH + H+ + Cobalt-precorrin 6 <-> NADP + Cobalt-precorrin 6B in the cytosol. precorrin-6A reductase (EC 1.3.1.54), no gene assigned.
- GDP + H+ + Adenosyl cobinamide phosphate -> GTP + Adenosyl cobinamide in the cytosol. rxn04413 (EC 2.7.1.156), no gene assigned.

Subsystem: Porphyrin and chlorophyll metabolism